One subsystem of output_orthofinder_from_HS (PaulineGHG/aucomana), a genome-scale metabolic model of an organism or community that the file does not name: 6 reactions and 8 genes.

- formate + CTP + H+ -> dCTP + CO2 + H2O in the cytosol. anaerobic ribonucleoside-triphosphate reductase, encoded by EC042_4716.
- H+ + dCTP + H2O -> ammonium + dUTP in the cytosol. deoxycytidine triphosphate deaminase, encoded by EC042_2303.
- dUTP + H2O -> H+ + dUMP + diphosphate in the cytosol. dUTP diphosphatase, encoded by EC042_3946.
- a 5,10-methylenetetrahydrofolate + dUMP -> dTMP + a 7,8-dihydrofolate in the cytosol. thymidylate synthase, encoded by EC042_3024.
- ATP + dTMP -> ADP + dTDP in the cytosol. appr-1-p processing enzyme domain protein, encoded by (EC042_1168) or (EC042_1112) or (EC042_1146 and EC042_0271).
- formate + UTP + H+ -> dUTP + CO2 + H2O in the cytosol. anaerobic ribonucleoside-triphosphate reductase, encoded by EC042_4716.

Subsystem: pyrimidine deoxyribonucleotides de novo biosynthesis II